Nucleotide Salvage Pathway in an organism or community that the file does not name
Subsystem of 135 (SBRG/bigg_models), a genome-scale metabolic model of an organism or community that the file does not name. It holds 141 reactions and 78 genes.

reaction | equation | compartment | EC | gene rule | PMID
2',3'-cyclic-nucleotide phosphodiesterase (UMP) (periplasm) | H2O + 2',3'-Cyclic UMP => 3'-UMP + H+ | periplasm | 3.1.4.16 | ECIAI1_4447 | -
3'-nucleotidase (UMP) (periplasm) | 3'-UMP + H2O => Uridine + Phosphate | periplasm | 3.1.3.6 | ECIAI1_4447 | -
2',3'-cyclic-nucleotide phosphodiesterase (CMP) (periplasm) | 2',3'-Cyclic CMP + H2O => 3'-cmp + H+ | periplasm | 3.1.4.16 | ECIAI1_4447 | -
3'-nucleotidase (CMP) (periplasm) | 3'-cmp + H2O => Cytidine + Phosphate | periplasm | 3.1.3.6 | ECIAI1_4447 | -
2',3'-cyclic-nucleotide phosphodiesterase (AMP) (periplasm) | 2',3'-Cyclic AMP + H2O => 3'-AMP + H+ | periplasm | 3.1.4.16 | ECIAI1_4447 | -
3'-nucleotidase (AMP) (periplasm) | 3'-AMP + H2O => Adenosine + Phosphate | periplasm | 3.1.3.6 | ECIAI1_4447 | -
2',3'-cyclic-nucleotide phosphodiesterase (GMP) (periplasm) | H2O + 2',3'-Cyclic GMP => 3'-GMP + H+ | periplasm | 3.1.4.16 | ECIAI1_4447 | -
3'-nucleotidase (GMP) (periplasm) | 3'-GMP + H2O => Guanosine + Phosphate | periplasm | 3.1.3.6 | ECIAI1_4447 | -
Adenylate kinase | ATP + AMP <=> 2 ADP | cytosol | 2.7.4.3 | ECIAI1_0477 | -
Adentylate kinase (GTP) | GTP + AMP <=> ADP + GDP | cytosol | 2.7.4.10, 2.7.4.4 | ECIAI1_0477 | -
Adenylate cyclase | ATP => cAMP + Diphosphate | cytosol | 4.6.1.1 | ECIAI1_3993 | -
3',5'-cyclic-nucleotide phosphodiesterase | H2O + cAMP => H+ + AMP | cytosol | 3.1.4.17, 3.1.4.53 | ECIAI1_1499 | -
ADPribose diphosphatase | ADPribose + H2O => 2 H+ + alpha-D-Ribose 5-phosphate + AMP | cytosol | 3.6.1.13 | ECIAI1_3536 or ECIAI1_3182 | -
AMP nucleosidase | AMP + H2O => Adenine + alpha-D-Ribose 5-phosphate | cytosol | 3.2.2.4 | ECIAI1_2064 | -
Adenine deaminase | Adenine + H+ + H2O => Ammonium + Hypoxanthine | cytosol | 3.5.4.2 | ECIAI1_3841 | -
Hypoxanthine dehydrogenase | NAD+ + Hypoxanthine + H2O => NADH + Xanthine + H+ | cytosol | 1.17.1.4 | ECIAI1_2986 and ECIAI1_2987 and ECIAI1_2988 | -
Xanthine dehydrogenase | NAD+ + Xanthine + H2O => Urate + H+ + NADH | cytosol | 1.17.1.4 | ECIAI1_2986 and ECIAI1_2987 and ECIAI1_2988 | -
Xanthine phosphoribosyltransferase | 5-Phospho-alpha-D-ribose 1-diphosphate + Xanthine => Xanthosine 5'-phosphate + Diphosphate | cytosol | 2.4.2.22, 2.4.2.8 | ECIAI1_0277 | -
5'-nucleotidase (XMP) | Xanthosine 5'-phosphate + H2O => Xanthosine + Phosphate | cytosol | 3.1.3.5 | ECIAI1_2845 | -
Xanthosine hydrolase | Xanthosine + H2O => Xanthine + D-Ribose | cytosol | 3.2.2.1 | ECIAI1_0031 | -
Purine-nucleoside phosphorylase (Xanthosine) | Xanthosine + Phosphate <=> alpha-D-Ribose 1-phosphate + Xanthine | cytosol | 2.4.2.-, 2.4.2.1 | xapA | -
Purine-nucleoside phosphorylase (Adenosine) | Phosphate + Adenosine <=> Adenine + alpha-D-Ribose 1-phosphate | cytosol | 2.4.2.1 | ECIAI1_4607 | -
Adenine phosphoribosyltransferase | 5-Phospho-alpha-D-ribose 1-diphosphate + Adenine => Diphosphate + AMP | cytosol | 2.4.2.7, 2.4.2.8 | ECIAI1_0472 | -
Purine-nucleoside phosphorylase (Deoxyadenosine) | Phosphate + Deoxyadenosine <=> Adenine + 2-Deoxy-D-ribose 1-phosphate | cytosol | 2.4.2.1 | ECIAI1_4607 | -
Deoxyuridine phosphorylase | Phosphate + Deoxyuridine <=> Uracil + 2-Deoxy-D-ribose 1-phosphate | cytosol | 2.4.2.1, 2.4.2.2, 2.4.2.3 | ECIAI1_4605 or ECIAI1_4607 | -
Purine-nucleoside phosphorylase (Deoxyguanosine) | Deoxyguanosine + Phosphate <=> 2-Deoxy-D-ribose 1-phosphate + Guanine | cytosol | 2.4.2.1, 2.4.2.4 | ECIAI1_4607 | -
Purine-nucleoside phosphorylase (Deoxyinosine) | Phosphate + Deoxyinosine <=> Hypoxanthine + 2-Deoxy-D-ribose 1-phosphate | cytosol | 2.4.2.1, 2.4.2.4 | ECIAI1_4607 | -
Thymidine phosphorylase | Phosphate + Thymidine <=> 2-Deoxy-D-ribose 1-phosphate + Thymine | cytosol | 2.4.2.2, 2.4.2.4 | ECIAI1_4605 | -
Hypoxanthine phosphoribosyltransferase (Hypoxanthine) | 5-Phospho-alpha-D-ribose 1-diphosphate + Hypoxanthine => IMP + Diphosphate | cytosol | 2.4.2.8 | ECIAI1_0277 or ECIAI1_0123 | -
5'-nucleotidase (IMP) | IMP + H2O => Inosine + Phosphate | cytosol | 3.1.3.5, 3.1.3.99 | ECIAI1_2845 | -
Inosine hydrolase | H2O + Inosine => Hypoxanthine + D-Ribose | cytosol | 3.2.2.1, 3.2.2.2, 3.2.2.8 | ECIAI1_0031 | -
Purine-nucleoside phosphorylase (Inosine) | Phosphate + Inosine <=> Hypoxanthine + alpha-D-Ribose 1-phosphate | cytosol | 2.4.2.1, 2.4.2.15 | ECIAI1_4607 | -
Purine-nucleoside phosphorylase (Guanosine) | Phosphate + Guanosine <=> alpha-D-Ribose 1-phosphate + Guanine | cytosol | 2.4.2.1, 2.4.2.15 | ECIAI1_4607 | -
Guanine deaminase | Guanine + H+ + H2O => Ammonium + Xanthine | cytosol | 3.5.4.3 | ECIAI1_3003 | -
Guanine phosphoribosyltransferase | 5-Phospho-alpha-D-ribose 1-diphosphate + Guanine => GMP + Diphosphate | cytosol | 2.4.2.22, 2.4.2.7, 2.4.2.8 | ECIAI1_0277 or ECIAI1_0123 | -
Guanylate kinase (GMP:ATP) | ATP + GMP <=> ADP + GDP | cytosol | 2.7.4.8 | ECIAI1_3820 | -
5'-nucleotidase (GMP) | GMP + H2O => Phosphate + Guanosine | cytosol | 3.1.3.5 | ECIAI1_2845 | -
Guanosine kinase | ATP + Guanosine => H+ + ADP + GMP | cytosol | 2.7.1.73 | ECIAI1_0480 | -
Pyrimidine-nucleoside phosphorylase (uracil) | Uridine + Phosphate <=> Uracil + alpha-D-Ribose 1-phosphate | cytosol | 2.4.2.2, 2.4.2.3 | ECIAI1_4026 | -
Dihydrouracil dehydrogenase (NAD) | 5,6-dihydrouracil + NAD+ <=> Uracil + H+ + NADH | cytosol | 1.3.1.1 | ECIAI1_2224 and ECIAI1_2223 | -
Pyrimidine oxygenase | Uracil + O2 + H+ + NADH => NAD+ + Ureidoacrylate peracid | cytosol | - | ECIAI1_1057 and ECIAI1_1052 | -
Peroxyureidoacrylate hydrolase | Ureidoacrylate peracid + H2O => Carbamate + Peroxyaminoacrylate + H+ | cytosol | 3.5.1.110 | ECIAI1_1056 | -
Carbamate deaminase | 2 H+ + Carbamate => Ammonium + CO2 | cytosol | 3.5.1.110, 4.2.1.104 | none (spontaneous) | -
Peroxyaminoacrylate reductase | Peroxyaminoacrylate + NADH => NAD+ + H2O + 3-Aminoacrylate | cytosol | - | ECIAI1_1055 | -
3-aminoacrylate hydrolase | H2O + H+ + 3-Aminoacrylate => Ammonium + Malonate semialdehyde | cytosol | 3.5.1.- | ECIAI1_1054 | -
Malonic semialdehyde reductase | H+ + NADPH + Malonate semialdehyde => 3-Hydroxypropanoate + NADP+ | cytosol | 1.1.1.-, 1.1.1.298 | ECIAI1_1053 or ECIAI1_1558 | -
Uracil phosphoribosyltransferase | 5-Phospho-alpha-D-ribose 1-diphosphate + Uracil => UMP + Diphosphate | cytosol | 2.4.2.9 | ECIAI1_2550 | -
5'-nucleotidase (UMP) | H2O + UMP => Phosphate + Uridine | cytosol | 3.1.3.5 | ECIAI1_2845 or ECIAI1_4596 | -
Uridine kinase (GTP:Uridine) | GTP + Uridine => H+ + UMP + GDP | cytosol | 2.7.1.48 | ECIAI1_2142 | -
UMP kinase | UMP + ATP <=> UDP + ADP | cytosol | 2.7.4.14, 2.7.4.22, 2.7.4.4 | ECIAI1_0951 or ECIAI1_0169 | -
Insosine kinase | Inosine + ATP => ADP + H+ + IMP | cytosol | 2.7.1.73 | ECIAI1_0480 | -
Ap4A synthetase | H+ + 2 ATP => Diphosphate + P1,P4-Bis(5'-adenosyl) tetraphosphate | cytosol | 2.7.7 | ECIAI1_3009 | -
Ap4A hydrolase | P1,P4-Bis(5'-adenosyl) tetraphosphate + H2O => 2 ADP + 2 H+ | cytosol | 3.6.1.41 | ECIAI1_0051 | -
Ap5A hydrolase | P1,P5-Bis(5'-adenosyl) pentaphosphate + H2O => ADP + 2 H+ + ATP | cytosol | 3.6.1.61 | ECIAI1_0051 | -
ATP amine hydrolysis (spontaneous) | H+ + ATP + H2O => Ammonium + ITP | cytosol | 3.5.4.17, 3.5.4.18 | none (spontaneous) | -
Adentylate kinase (ITP) | ITP + AMP <=> IDP + ADP | cytosol | - | ECIAI1_0477 | -
Nucleoside-triphosphatase (ITP) | ITP + H2O => IDP + H+ + Phosphate | cytosol | 3.6.1, 3.6.1.5 | ECIAI1_4396 or ECIAI1_4619 | -
Nucleoside triphosphate pyrophosphorylase (itp) | ITP + H2O => IMP + H+ + Diphosphate | cytosol | 3.6.1.-, 3.6.1.8, 3.6.1.9 | ECIAI1_3087 | -
CMP nucleosidase | CMP + H2O => Cytosine + alpha-D-Ribose 5-phosphate | cytosol | 3.2.2.10 | - | -
Cytosine deaminase | Cytosine + H+ + H2O => Uracil + Ammonium | cytosol | 3.5.4.1 | ECIAI1_0339 | -
Cytidylate kinase (CMP) | ATP + CMP <=> CDP + ADP | cytosol | 2.7.4.14, 2.7.4.25 | ECIAI1_0951 | -
Nucleoside-diphosphate kinase (ATP:CDP) | CDP + ATP <=> ADP + CTP | cytosol | 2.7.4.6 | ECIAI1_2570 or ECIAI1_0477 | -
Nucleoside-triphosphatase (CTP) | H2O + CTP => CDP + Phosphate + H+ | cytosol | 3.6.1.15, 3.6.1.5 | ECIAI1_4396 | -
Ribonucleoside-diphosphate reductase (CDP) | CDP + Reduced thioredoxin => Oxidized thioredoxin + dCDP + H2O | cytosol | 1.17.4.1 | ((ECIAI1_2312 and ECIAI1_2313) and ECIAI1_3967) or ((ECIAI1_2312 and ECIAI1_2313) and ECIAI1_2700) | -
Cytidylate kinase (dCMP) | dCMP + ATP <=> dCDP + ADP | cytosol | 2.7.4.13, 2.7.4.14, 2.7.4.25 | ECIAI1_0951 | -
Nucleoside-diphosphate kinase (ATP:dCDP) | ATP + dCDP <=> ADP + dCTP | cytosol | 2.7.4.6 | ECIAI1_0477 or ECIAI1_2570 | -
DCTP deaminase | H+ + dCTP + H2O => Ammonium + dUTP | cytosol | 3.5.4.13 | ECIAI1_2141 | -
DUTP diphosphatase | dUTP + H2O => H+ + dUMP + Diphosphate | cytosol | 3.6.1.-, 3.6.1.23, 3.6.1.9 | ECIAI1_3811 or ECIAI1_2326 | -
5'-nucleotidase (dUMP) | H2O + dUMP => Phosphate + Deoxyuridine | cytosol | 3.1.3.5, 3.1.3.89 | ECIAI1_2365 or ECIAI1_2845 or ECIAI1_4596 | -
Deoxyuridine kinase (ATP:Deoxyuridine) | Deoxyuridine + ATP => ADP + H+ + dUMP | cytosol | 2.7.1.145, 2.7.1.21 | ECIAI1_1258 | -
Thymidylate synthase | 5,10-Methylenetetrahydrofolate + dUMP => 7,8-Dihydrofolate + dTMP | cytosol | 2.1.1.45 | ECIAI1_2935 | -
DTMP kinase | ATP + dTMP <=> dTDP + ADP | cytosol | 2.7.4.12, 2.7.4.13, 2.7.4.9 | ECIAI1_1133 | -
Nucleoside-diphosphate kinase (ATP:dTDP) | dTDP + ATP <=> ADP + dTTP | cytosol | 2.7.4.6 | ECIAI1_0477 or ECIAI1_2570 | -
Nucleoside triphosphate pyrophosphorylase (dttp) | dTTP + H2O => Diphosphate + dTMP + H+ | cytosol | 3.6.1.19, 3.6.1.9 | ECIAI1_2889 or ECIAI1_2326 | -
5'-nucleotidase (dTMP) | H2O + dTMP => Phosphate + Thymidine | cytosol | 3.1.3.35, 3.1.3.5, 3.1.3.89 | ECIAI1_2365 or ECIAI1_2845 or ECIAI1_4596 | -
Thymidine kinase (ATP:thymidine) | Thymidine + ATP => ADP + H+ + dTMP | cytosol | 2.7.1.145, 2.7.1.21 | ECIAI1_1258 | -
Uridylate kinase (dUMP) | dUMP + ATP <=> ADP + dUDP | cytosol | 2.7.4.13, 2.7.4.4, 2.7.4.9 | ECIAI1_0169 | -
Nucleoside-diphosphate kinase (ATP:dUDP) | dUDP + ATP <=> ADP + dUTP | cytosol | 2.7.4.6 | ECIAI1_2570 or ECIAI1_0477 | -
Nucleoside triphosphate pyrophosphorylase (dctp) | dCTP + H2O => dCMP + H+ + Diphosphate | cytosol | 3.6.1.12, 3.6.1.65, 3.6.1.9 | ECIAI1_2889 or ECIAI1_2326 or ECIAI1_1820 | -
5'-nucleotidase (dCMP) | H2O + dCMP => Phosphate + Deoxycytidine | cytosol | 3.1.3.5, 3.1.3.89 | ECIAI1_2845 or ECIAI1_2365 | -
Deoxycytidine deaminase | H+ + Deoxycytidine + H2O => Deoxyuridine + Ammonium | cytosol | 3.5.4.5 | ECIAI1_2220 | -
Ribonucleoside-diphosphate reductase (CDP) (glutaredoxin) | glutaredoxin (reduced) + CDP => dCDP + H2O + glutaredoxin (oxidized) | cytosol | - | (ECIAI1_0888 and (ECIAI1_2771 and ECIAI1_2772)) or (ECIAI1_3783 and (ECIAI1_2771 and ECIAI1_2772)) or (ECIAI1_1706 and (ECIAI1_2771 and ECIAI1_2772)) or (ECIAI1_1099 and (ECIAI1_2771 and ECIAI1_2772)) | -
Nucleoside triphosphate pyrophosphorylase (ctp) | CTP + H2O => H+ + Diphosphate + CMP | cytosol | 3.6.1.65, 3.6.1.8, 3.6.1.9 | ECIAI1_1820 or ECIAI1_2889 | -
Ribonucleoside-triphosphate reductase (CTP) (flavodoxin) | 2 H+ + 2 Flavodoxin reduced + CTP => H2O + 2 flavodoxin semi oxidized + dCTP | cytosol | - | (ECIAI1_0663 and ECIAI1_4129 and ECIAI1_4470 and ECIAI1_4469) or (ECIAI1_3014 and ECIAI1_4129 and ECIAI1_4470 and ECIAI1_4469) or (ECIAI1_0663 and ECIAI1_4470) or (ECIAI1_3014 and ECIAI1_4470) | -
Guanylate cyclase | GTP => Diphosphate + 3',5'-Cyclic GMP | cytosol | 4.6.1.1, 4.6.1.2 | - | -
3',5'-cyclic-nucleotide phosphodiesterase | H2O + 3',5'-Cyclic GMP => H+ + GMP | cytosol | 3.1.4.17, 3.1.4.35 | ECIAI1_1499 | -
Gp4G hydrolase | P1,P4-Bis(5'-guanosyl) tetraphosphate + H2O => 2 H+ + 2 GDP | cytosol | - | ECIAI1_0051 | -
GTP amine hydrolysis (spontaneous) | GTP + H+ + H2O => Ammonium + XTP | cytosol | - | none (spontaneous) | -
Nucleoside-triphosphatase (XTP) | XTP + H2O => Phosphate + XDP + H+ | cytosol | 3.6.1 | ECIAI1_4619 | -
Nucleoside triphosphate pyrophosphorylase (xtp) | XTP + H2O => Xanthosine 5'-phosphate + H+ + Diphosphate | cytosol | 3.6.1.-, 3.6.1.66 | ECIAI1_3087 | -
Nucleoside-diphosphate kinase (ATP:GDP) | GDP + ATP <=> GTP + ADP | cytosol | 2.7.4.6 | ECIAI1_0477 or ECIAI1_2570 | -
Nucleoside-diphosphate kinase (ATP:UDP) | UDP + ATP <=> UTP + ADP | cytosol | 2.7.4.6 | ECIAI1_0477 or ECIAI1_2570 | -
Nucleoside triphosphate pyrophosphorylase (utp) | UTP + H2O => H+ + Diphosphate + UMP | cytosol | 3.6.1.8, 3.6.1.9 | ECIAI1_2889 | -
Ribonucleoside-triphosphate reductase (UTP) (flavodoxin) | 2 H+ + 2 Flavodoxin reduced + UTP => dUTP + 2 flavodoxin semi oxidized + H2O | cytosol | - | (ECIAI1_0663 and ECIAI1_4129 and ECIAI1_4470 and ECIAI1_4469) or (ECIAI1_3014 and ECIAI1_4129 and ECIAI1_4470 and ECIAI1_4469) or (ECIAI1_0663 and ECIAI1_4470) or (ECIAI1_3014 and ECIAI1_4470) | -
Nicotinate-nucleotide adenylyltransferase | Nicotinate D-ribonucleotide + H+ + ATP <=> Deamino-NAD+ + Diphosphate | cytosol | 2.7.7.1, 2.7.7.18 | ECIAI1_0623 | -
5'-nucleotidase (XMP) | Xanthosine 5'-phosphate + H2O => Xanthosine + Phosphate | periplasm | 3.1.3.5 | ECIAI1_0483 or ECIAI1_4287 | -
5'-nucleotidase (IMP) | IMP + H2O => Inosine + Phosphate | periplasm | 3.1.3.5, 3.1.3.99 | ECIAI1_0483 or ECIAI1_4287 | -
5'-nucleotidase (dIMP) (periplasm) | H2O + dIMP => Phosphate + Deoxyinosine | periplasm | - | ECIAI1_0483 or ECIAI1_4287 | -
5'-nucleotidase (dUMP) | dUMP + H2O => Phosphate + Deoxyuridine | periplasm | 3.1.3.5, 3.1.3.89 | ECIAI1_0483 or ECIAI1_4287 | -
5'-nucleotidase (UMP) | H2O + UMP => Phosphate + Uridine | periplasm | 3.1.3.5 | ECIAI1_0483 or ECIAI1_4287 | -
5'-nucleotidase (dCMP) | H2O + dCMP => Deoxycytidine + Phosphate | periplasm | 3.1.3.5, 3.1.3.89 | ECIAI1_0483 or ECIAI1_4287 | -
5'-nucleotidase (CMP) | CMP + H2O => Cytidine + Phosphate | cytosol | 3.1.3.5, 3.1.3.91 | ECIAI1_2845 | -
Cytidine deaminase | H2O + H+ + Cytidine => Ammonium + Uridine | cytosol | 3.5.4.5 | ECIAI1_2220 | -
Cytidine kinase (GTP) | GTP + Cytidine => GDP + H+ + CMP | cytosol | 2.7.1.213, 2.7.1.48 | ECIAI1_2142 | -
5'-nucleotidase (CMP) | CMP + H2O => Phosphate + Cytidine | periplasm | 3.1.3.5, 3.1.3.91 | ECIAI1_0483 or ECIAI1_4287 | -
5'-nucleotidase (dTMP) | H2O + dTMP => Phosphate + Thymidine | periplasm | 3.1.3.35, 3.1.3.5, 3.1.3.89 | ECIAI1_0483 or ECIAI1_4287 | -
5'-nucleotidase (dAMP) | dAMP + H2O => Deoxyadenosine + Phosphate | periplasm | 3.1.3.5, 3.1.3.89 | ECIAI1_0483 or ECIAI1_4287 | -
5'-nucleotidase (AMP) | H2O + AMP => Adenosine + Phosphate | cytosol | 3.1.3.5 | ECIAI1_2845 | -
Adenosine deaminase | Adenosine + H+ + H2O => Ammonium + Inosine | cytosol | 3.5.4.4 | ECIAI1_1674 | -
Adenosine kinase | Adenosine + ATP => ADP + H+ + AMP | cytosol | 2.7.1.20, 2.7.1.74 | ECIAI1_0477 | -
5'-nucleotidase (AMP) | H2O + AMP => Phosphate + Adenosine | periplasm | 3.1.3.5 | ECIAI1_0483 or ECIAI1_4287 | -
5'-nucleotidase (dGMP) | H2O + dGMP => Phosphate + Deoxyguanosine | periplasm | 3.1.3.5, 3.1.3.89 | ECIAI1_0483 or ECIAI1_4287 | -
5'-nucleotidase (GMP) | GMP + H2O => Phosphate + Guanosine | periplasm | 3.1.3.5 | ECIAI1_0483 or ECIAI1_4287 | -
Nucleoside-triphosphatase (ATP) | ATP + H2O => Phosphate + ADP + H+ | cytosol | 3.6.1.15, 3.6.1.3, 3.6.1.5 | ECIAI1_0634 or ECIAI1_4396 | -
Nucleoside-triphosphatase (GTP) | GTP + H2O => GDP + Phosphate + H+ | cytosol | 3.6.1.15, 3.6.1.5, 3.6.5.1 | ECIAI1_4396 | -
Nucleoside-triphosphatase (GTP) (periplasm) | H2O + GTP => Phosphate + GDP + H+ | periplasm | 3.6.1.15, 3.6.1.5, 3.6.5.1 | ECIAI1_1021 | -
Nucleoside triphosphate pyrophosphorylase (gtp) | GTP + H2O => H+ + Diphosphate + GMP | cytosol | 3.6.1.-, 3.6.1.8, 3.6.1.9 | ECIAI1_0099 or ECIAI1_2889 | -
Nucleoside triphosphate pyrophosphorylase (atp) | ATP + H2O => AMP + H+ + Diphosphate | cytosol | 3.6.1.8, 3.6.1.9 | ECIAI1_2889 | -
Nucleoside triphosphate tripolyhydrolase | GTP + H2O => Inorganic triphosphate + Guanosine | cytosol | - | ECIAI1_0159 | -
Ribonucleoside-diphosphate reductase (ADP) | ADP + Reduced thioredoxin => Oxidized thioredoxin + dADP + H2O | cytosol | 1.17.4.1 | ((ECIAI1_2312 and ECIAI1_2313) and ECIAI1_2700) or ((ECIAI1_2312 and ECIAI1_2313) and ECIAI1_3967) | -
Deoxyadenylate kinase | dAMP + ATP <=> ADP + dADP | cytosol | 2.7.4.11, 2.7.4.13, 2.7.4.3 | ECIAI1_0477 | -
Nucleoside-diphosphate kinase (ATP:dADP) | ATP + dADP <=> dATP + ADP | cytosol | 2.7.4.6 | ECIAI1_0477 or ECIAI1_2570 | -
DATP amine hydrolysis (spontaneous) | H+ + dATP + H2O => Ammonium + dITP | cytosol | - | none (spontaneous) | -
Nucleoside-triphosphatase (dITP) | dITP + H2O => Phosphate + H+ + dIDP | cytosol | - | ECIAI1_4619 | -
Nucleoside triphosphate pyrophosphorylase (ditp) | dITP + H2O => dIMP + H+ + Diphosphate | cytosol | 3.6.1.-, 3.6.1.66 | ECIAI1_3087 | -
5'-nucleotidase (dIMP) | H2O + dIMP => Deoxyinosine + Phosphate | cytosol | - | ECIAI1_2365 or ECIAI1_2845 | -
Nucleoside triphosphate pyrophosphorylase (datp) | dATP + H2O => dAMP + H+ + Diphosphate | cytosol | 3.6.1.19, 3.6.1.9 | ECIAI1_2889 or ECIAI1_1952 | -
5'-nucleotidase (dAMP) | H2O + dAMP => Phosphate + Deoxyadenosine | cytosol | 3.1.3.5, 3.1.3.89 | ECIAI1_2365 or ECIAI1_2845 | -
Deoxyadenosine deaminase | Deoxyadenosine + H+ + H2O => Deoxyinosine + Ammonium | cytosol | 3.5.4.4 | ECIAI1_1674 | -
Ribonucleoside-diphosphate reductase (ADP) (glutaredoxin) | glutaredoxin (reduced) + ADP => glutaredoxin (oxidized) + dADP + H2O | cytosol | - | (ECIAI1_1099 and (ECIAI1_2771 and ECIAI1_2772)) or (ECIAI1_3783 and (ECIAI1_2771 and ECIAI1_2772)) or (ECIAI1_1706 and (ECIAI1_2771 and ECIAI1_2772)) or (ECIAI1_0888 and (ECIAI1_2771 and ECIAI1_2772)) | -
Ribonucleoside-diphosphate reductase (GDP) | GDP + Reduced thioredoxin => dGDP + Oxidized thioredoxin + H2O | cytosol | 1.17.4.1 | ((ECIAI1_2312 and ECIAI1_2313) and ECIAI1_3967) or ((ECIAI1_2312 and ECIAI1_2313) and ECIAI1_2700) | -
Deoxyguanylate kinase (dGMP:ATP) | dGMP + ATP <=> ADP + dGDP | cytosol | 2.7.4.12, 2.7.4.13, 2.7.4.8 | ECIAI1_3820 | -
Nucleoside-diphosphate kinase (ATP:dGDP) | dGDP + ATP <=> ADP + dGTP | cytosol | 2.7.4.6 | ECIAI1_0477 or ECIAI1_2570 | -
Nucleoside triphosphate pyrophosphorylase (dgtp) | H2O + dGTP => H+ + Diphosphate + dGMP | cytosol | 3.6.1.-, 3.6.1.19, 3.6.1.9 | ECIAI1_0099 or ECIAI1_2889 | -
5'-nucleotidase (dGMP) | H2O + dGMP => Phosphate + Deoxyguanosine | cytosol | 3.1.3.5, 3.1.3.89 | ECIAI1_2365 or ECIAI1_2845 | -
Nucleoside triphosphate tripolyhydrolase | dGTP + H2O => Deoxyguanosine + Inorganic triphosphate | cytosol | 3.1.5.1 | ECIAI1_0159 | -
Ribonucleoside-diphosphate reductase (GDP) (glutaredoxin) | glutaredoxin (reduced) + GDP => dGDP + H2O + glutaredoxin (oxidized) | cytosol | - | (ECIAI1_0888 and (ECIAI1_2771 and ECIAI1_2772)) or (ECIAI1_3783 and (ECIAI1_2771 and ECIAI1_2772)) or (ECIAI1_1099 and (ECIAI1_2771 and ECIAI1_2772)) or (ECIAI1_1706 and (ECIAI1_2771 and ECIAI1_2772)) | -
Ribonucleoside-diphosphate reductase (UDP) | Reduced thioredoxin + UDP => dUDP + Oxidized thioredoxin + H2O | cytosol | 1.17.4.1 | ((ECIAI1_2312 and ECIAI1_2313) and ECIAI1_3967) or ((ECIAI1_2312 and ECIAI1_2313) and ECIAI1_2700) | -
Ribonucleoside-diphosphate reductase (UDP) (glutaredoxin) | glutaredoxin (reduced) + UDP => glutaredoxin (oxidized) + dUDP + H2O | cytosol | - | (ECIAI1_0888 and (ECIAI1_2771 and ECIAI1_2772)) or (ECIAI1_1099 and (ECIAI1_2771 and ECIAI1_2772)) or (ECIAI1_3783 and (ECIAI1_2771 and ECIAI1_2772)) or (ECIAI1_1706 and (ECIAI1_2771 and ECIAI1_2772)) | -
Ribonucleoside-triphosphate reductase (ATP) (flavodoxin) | 2 H+ + 2 Flavodoxin reduced + ATP => H2O + 2 flavodoxin semi oxidized + dATP | cytosol | - | (ECIAI1_0663 and ECIAI1_4129 and ECIAI1_4470 and ECIAI1_4469) or (ECIAI1_3014 and ECIAI1_4129 and ECIAI1_4470 and ECIAI1_4469) or (ECIAI1_0663 and ECIAI1_4470) or (ECIAI1_3014 and ECIAI1_4470) | -
Ribonucleoside-triphosphate reductase (GTP) (flavodoxin) | GTP + 2 Flavodoxin reduced + 2 H+ => 2 flavodoxin semi oxidized + H2O + dGTP | cytosol | - | (ECIAI1_0663 and ECIAI1_4129 and ECIAI1_4470 and ECIAI1_4469) or (ECIAI1_3014 and ECIAI1_4129 and ECIAI1_4470 and ECIAI1_4469) or (ECIAI1_0663 and ECIAI1_4470) or (ECIAI1_3014 and ECIAI1_4470) | -